Lactobacillus fermentum CECT 5716 (Tjmoutinho/Lactobacillus): Valine, leucine and isoleucine biosynthesis
Organism: Limosilactobacillus fermentum CECT 5716
5 reactions and 3 genes.
The model file names no subsystems; reactions are grouped by the subsystem or pathway that their identifiers have in BiGG, VMH, KEGG or MetaCyc, so a group may be only a fragment of its pathway.

1. 3-Isopropylmalate hydro-lyase, EC 4.2.1.33
   3-Isopropylmalate <-> H2O + 2-Isopropylmaleate  (cytosol)
   Genes: 712938_._3_._peg_._1158 or 712938_._3_._peg_._1159 or (712938_._3_._peg_._1158 and 712938_._3_._peg_._1159)

2. 2-Isopropylmalate hydro-lyase, EC 4.2.1.33
   2-Isopropylmalate <-> H2O + 2-Isopropylmaleate  (cytosol)
   Genes: 712938_._3_._peg_._1158 or 712938_._3_._peg_._1159 or (712938_._3_._peg_._1158 and 712938_._3_._peg_._1159)

3. 3-Isopropylmalate:NAD+ oxidoreductase, EC 1.1.1.85
   NAD + 3-Isopropylmalate <-> NADH + H+ + 2-isopropyl-3-oxosuccinate  (cytosol)
   Genes: 712938_._3_._peg_._1160 or 712938_._3_._peg_._1160

4. 2-Oxo-4-methyl-3-carboxypentanoate decarboxylation
   H+ + 2-isopropyl-3-oxosuccinate -> CO2 + 4MOP  (cytosol)
   Genes: 712938_._3_._peg_._1160

5. (2R,3S)-3-methylmalate:NAD+ oxidoreductase, EC 1.1.1.85
   NADH + CO2 + 2-Oxobutyrate <-> NAD + D-erythro-3-Methylmalate  (cytosol)
   Genes: 712938_._3_._peg_._1160